C_beijerinckii_791 (DriesClose/Validation-PaRMMoSaHN): tetracenomycin C biosynthesis
Organism: an organism or community that the file does not name
3 reactions and 2 genes.

1. malonyl-CoA carboxy-lyase (acetyl-CoA-forming) (rxn00174_c0), EC 4.1.1.9
   H+ + Malonyl-CoA => CO2 + Acetyl-CoA  (cytosol)
   Genes: HFBJIN_05830 or HFBJIN_20365
   KEGG R00233; MetaNetX MNXR101412

2. Methylmalonyl-CoA carboxy-lyase (rxn03674_c0), EC 4.1.1.9
   Methylmalonyl-CoA => CO2 + Propionyl-CoA  (cytosol)
   Genes: HFBJIN_05830 or HFBJIN_20365
   KEGG R05373; MetaNetX MNXR109524

3. methylmalonyl-CoA carboxy-lyase (rxn15539_c0), EC 4.1.1.9
   H+ + L-methylmalonyl-CoA => CO2 + Propionyl-CoA  (cytosol)
   Genes: HFBJIN_05830 or HFBJIN_20365

Genes: HFBJIN_05830, HFBJIN_20365